One subsystem of MD3 (SystemsBioinformatics/pub-data), a genome-scale metabolic model of an organism or community that the file does not name: 47 reactions and 33 genes.

reaction | equation | compartment | EC | gene rule | PMID
Arabinose modified core oligosaccharide lipid A transport via ABC system (periplasm to extracellular) | 4-Amino-4-deoxy-L-arabinose modified core oligosaccharide lipid A [periplasm] + ATP [cytosol] + H2O [cytosol] => 4-Amino-4-deoxy-L-arabinose modified core oligosaccharide lipid A [extracellular space] + ADP [cytosol] + H+ [cytosol] + Phosphate [cytosol] | several | - | BP3329 and BP0325 and BP2420 and BP0697 | -
Core oligosaccharide lipid A transport via ABC system (periplasm) | ATP [cytosol] + Core oligosaccharide lipid A [cytosol] + H2O [cytosol] => ADP [cytosol] + Core oligosaccharide lipid A [periplasm] + H+ [cytosol] + Phosphate [cytosol] | several | - | BP2321 | -
Core oligosaccharide lipid A transport via ABC system (periplasm to extracellular) | ATP [cytosol] + Core oligosaccharide lipid A [periplasm] + H2O [cytosol] => ADP [cytosol] + Core oligosaccharide lipid A [extracellular space] + H+ [cytosol] + Phosphate [cytosol] | several | - | BP3329 and BP0325 and BP2420 and BP0697 | -
Core oligosaccharide lipid A:hexadecanoate transferase (n-C16:0) (extracellular membrane) | Core oligosaccharide lipid A + H+ + Hexadecanoate (n-C16:0) => H2O + Hepta-acylated core oligosaccharide lipid A (E. coli) | extracellular space | - | BP3006 | -
Core oligosaccharide lipid A diphosphate transport via ABC system (periplasm to extracellular) | ATP [cytosol] + Core oligosaccharide lipid A diphosphate [periplasm] + H2O [cytosol] => ADP [cytosol] + Core oligosaccharide lipid A diphosphate [extracellular space] + H+ [cytosol] + Phosphate [cytosol] | several | - | BP3329 and BP0325 and BP2420 and BP0697 | -
Enterobacterial common antigen (x4) core oligosaccharide lipid A transport via ABC system (periplasm to extracellular) | ATP [cytosol] + (enterobacterial common antigen)x4 core oligosaccharide lipid A [periplasm] + H2O [cytosol] => ADP [cytosol] + (enterobacterial common antigen)x4 core oligosaccharide lipid A [extracellular space] + H+ [cytosol] + Phosphate [cytosol] | several | - | BP3329 and BP0325 and BP2420 and BP0697 | -
Endotoxin Synthesis (lauroyl transferase) (glucosediaminyl) | Dodecanoyl-ACP (n-C12:0ACP) + KDO(2)-lipid IV(A) (glucosediaminyl) => Acyl carrier protein + KDO(2)-lipid IV(A) with laurate (glucosediaminyl) | cytosol | - | BP3072 | -
UDP-N-acetylglucosamine acyltransferase | (R)-3-Hydroxytetradecanoyl-[acyl-carrier protein] + UDP-N-acetyl-D-glucosamine <=> Acyl carrier protein + UDP-3-O-(3-hydroxytetradecanoyl)-N-acetylglucosamine | cytosol | 2.3.1.129 | BP1431 and BP2440 | -
UDP-3-O-acetylglucosamine deacetylase | H2O + UDP-3-O-(3-hydroxytetradecanoyl)-N-acetylglucosamine => Acetate + UDP-3-O-(3-hydroxytetradecanoyl)-D-glucosamine | cytosol | 3.5.1.108 | BP3017 | -
UDP-3-O-(3-hydroxymyristoyl)glucosamine acyltransferase | (R)-3-Hydroxytetradecanoyl-[acyl-carrier protein] + UDP-3-O-(3-hydroxytetradecanoyl)-D-glucosamine => Acyl carrier protein + H+ + UDP-2,3-bis(3-hydroxytetradecanoyl)glucosamine | cytosol | 2.3.1.191 | BP1429 | -
Lipid A disaccaride synthase | 2,3-Bis(3-hydroxytetradecanoyl)-beta-D-glucosaminyl 1-phosphate + UDP-2,3-bis(3-hydroxytetradecanoyl)glucosamine => H+ + Lipid A Disaccharide + UDP | cytosol | 2.4.1.182 | BP1432 | -
Tetraacyldisaccharide 4'kinase | ATP + Lipid A Disaccharide => ADP + H+ + 2,3,2'3'-Tetrakis(beta-hydroxymyristoyl)-D-glucosaminyl-1,6-beta-D-glucosamine 1,4'-bisphosphate | cytosol | 2.7.1.130 | BP2766 | -
3-deoxy-D-manno-octulosonic acid transferase | CMP-3-deoxy-D-manno-octulosonate + 2,3,2'3'-Tetrakis(beta-hydroxymyristoyl)-D-glucosaminyl-1,6-beta-D-glucosamine 1,4'-bisphosphate => CMP + H+ + KDO-lipid IV(A) | cytosol | 2.4.99.12 | BP0095 | -
3-deoxy-D-manno-octulosonic acid transferase | CMP-3-deoxy-D-manno-octulosonate + KDO-lipid IV(A) => CMP + H+ + KDO(2)-lipid IV(A) | cytosol | 2.4.99.13 | BP0095 | -
Endotoxin Synthesis (lauroyl transferase) | Dodecanoyl-ACP (n-C12:0ACP) + KDO(2)-lipid IV(A) => Acyl carrier protein + KDO(2)-lipid IV(A) with laurate | cytosol | 2.3.1.241 | BP3072 | -
UDP-sugar hydrolase | H2O + UDP-2,3-bis(3-hydroxytetradecanoyl)glucosamine => 2 H+ + 2,3-Bis(3-hydroxytetradecanoyl)-beta-D-glucosaminyl 1-phosphate + UMP | cytosol | 3.6.1.54 | BP1905 | -
UDP-galacturonate 4-epimerase | NAD+ + UDPgalacturonate <=> 2 H+ + NADH + UDP-D-glucuronate | cytosol | - | BP3149 | -
Glucosyltransferase I (LPS core synthesis) | Inner core oligosaccharide lipid A (E coli) + UDPglucose => Glucosyl-inner core oligosaccharide lipid A + H+ + UDP | cytosol | - | BP2325 | -
KDO(2)-lipid IV A transport via ABC system (periplasm to extracellular) | ATP [cytosol] + H2O [cytosol] + KDO(2)-lipid IV(A) [periplasm] => ADP [cytosol] + H+ [cytosol] + KDO(2)-lipid IV(A) [extracellular space] + Phosphate [cytosol] | several | - | BP3329 and BP0325 and BP2420 and BP0697 | -
3-deoxy -D-manno-octulosonic -acid 8-phosphate synthase | D-Arabinose 5-phosphate + H2O + Phosphoenolpyruvate => 3-Deoxy-D-manno-octulosonate 8-phosphate + Phosphate | cytosol | 2.5.1.55 | BP2388 | -
3-deoxy-manno-octulosonate-8-phosphatase | H2O + 3-Deoxy-D-manno-octulosonate 8-phosphate => 3-Deoxy-D-manno-2-octulosonate + Phosphate | cytosol | 3.1.3.45 | BP0700 | -
3-deoxy-manno-octulosonate cytidylyltransferase | CTP C9H12N3O14P3 + 3-Deoxy-D-manno-2-octulosonate => CMP-3-deoxy-D-manno-octulosonate + Diphosphate | cytosol | 2.7.7.38 | BP2768 | -
4-amino-4-deoxy-L-arabinotransferase (LPS lipid A modification, periplasmic face of membrane)) | Heptosyl-glucosyl-heptosyl-heptosyl-kdo2-lipidA + Undecaprenyl phosphate-4-amino-4-deoxy-L-arabinose => 4-Amino-4-deoxy-L-arabinose modified core oligosaccharide lipid A (G. metallireducens, variant 1) + Undecaprenyl phosphate | periplasm | - | BP0398 | -
4-amino-4-deoxy-L-arabinotransferase (LPS lipid A modification, periplasmic face of membrane)) | Heptosyl-glucosyl-heptosyl-heptosyl-kdo2-lipidA (glucosediamine) + Undecaprenyl phosphate-4-amino-4-deoxy-L-arabinose => 4-Amino-4-deoxy-L-arabinose modified core oligosaccharide lipid A (G. metallireducens, variant 2) + Undecaprenyl phosphate | periplasm | - | BP0398 | -
Lipid A transport via ABC system (periplasm) | ATP [cytosol] + H2O [cytosol] + KDO(2)-lipid (A) [cytosol] => ADP [cytosol] + H+ [cytosol] + KDO(2)-lipid (A) [periplasm] + Phosphate [cytosol] | several | - | BP2321 | -
Lipid A transport via ABC system (periplasm to extracellular) | ATP [cytosol] + H2O [cytosol] + KDO(2)-lipid (A) [periplasm] => ADP [cytosol] + H+ [cytosol] + KDO(2)-lipid (A) [extracellular space] + Phosphate [cytosol] | several | - | BP3329 and BP0325 and BP2420 and BP0697 | -
Lipid A:hexadecanoate transferase (n-C16:0) (extracellular membrane) | H+ + Hexadecanoate (n-C16:0) + KDO(2)-lipid (A) => H2O + Hepta-acylated KDO(2)-lipid (A) | extracellular space | - | BP3006 | -
Phosphoethanolamine transferase (c-C16:1) | KDO(2)-lipid (A) + Phosphatidylethanolamine (dihexadec-9enoyl, n-C16:1) => 1,2-Diacyl-sn-glycerol (dihexadec-9-enoyl, n-C16:1) + Phosphoethanolamine KDO(2)-lipid (A) | periplasm | - | BP2327 | -
Phosphoethanolamine lipid A transport via ABC system (periplasm to extracellular) | ATP [cytosol] + Phosphoethanolamine KDO(2)-lipid (A) [periplasm] + H2O [cytosol] => ADP [cytosol] + Phosphoethanolamine KDO(2)-lipid (A) [extracellular space] + H+ [cytosol] + Phosphate [cytosol] | several | - | BP3329 and BP0325 and BP2420 and BP0697 | -
Phosphoethanolamine transferase (c-C16:1) | KDO(2)-lipid (A) + Phosphatidylethanolamine (dioctadec-11-enoyl, n-C18:1) => 1,2-Diacyl-sn-glycerol (dioctadec-11-enoyl, n-C18:1) + Phosphoethanolamine KDO(2)-lipid (A) | periplasm | - | BP2327 | -
Lipid (cold) A transport via ABC system (periplasm) | ATP [cytosol] + H2O [cytosol] + Cold adapted KDO(2)-lipid (A) [cytosol] => ADP [cytosol] + H+ [cytosol] + Cold adapted KDO(2)-lipid (A) [periplasm] + Phosphate [cytosol] | several | - | BP2321 | -
Cold lipid A transport via ABC system (periplasm to extracellular) | ATP [cytosol] + H2O [cytosol] + Cold adapted KDO(2)-lipid (A) [periplasm] => ADP [cytosol] + H+ [cytosol] + Cold adapted KDO(2)-lipid (A) [extracellular space] + Phosphate [cytosol] | several | - | BP3329 and BP0325 and BP2420 and BP0697 | -
O16 antigen (x4) core oligosaccharide lipid A transport via ABC system (periplasm to extracellular) | ATP [cytosol] + H2O [cytosol] + (O16 antigen)x4 core oligosaccharide lipid A [periplasm] => ADP [cytosol] + H+ [cytosol] + (O16 antigen)x4 core oligosaccharide lipid A [extracellular space] + Phosphate [cytosol] | several | - | BP3329 and BP0325 and BP2420 and BP0697 | -
Sedoheptulose 7-phosphate isomerase | Sedoheptulose 7-phosphate => D-Glycero-D-manno-heptose 7-phosphate | cytosol | 5.3.1.28 | BP0388 | -
D-glycero-D-manno-heptose 7-phosphate kinase | ATP + D-Glycero-D-manno-heptose 7-phosphate => ADP + D-Glycero-D-manno-heptose 1,7-bisphosphate + H+ | cytosol | - | BP0954 | -
D-glycero-D-manno-heptose 1,7-bisphosphate phosphatase | D-Glycero-D-manno-heptose 1,7-bisphosphate + H2O => D-Glycero-D-manno-heptose 1-phosphate + Phosphate | cytosol | - | BP0035 | -
D-glycero-D-manno-hepose 1-phosphate adenyltransferase | ATP + D-Glycero-D-manno-heptose 1-phosphate + H+ => ADP-D-glycero-D-manno-heptose + Diphosphate | cytosol | 2.7.7.70 | BP0954 | -
ADP-D-glycero-D-manno-heptose epimerase | ADP-D-glycero-D-manno-heptose => ADP-L-glycero-D-manno-heptose | cytosol | 5.1.3.20 | BP0955 | -
Heptosyltransferase I (LPS core synthesis) | ADP-L-glycero-D-manno-heptose + KDO(2)-lipid (A) => ADP + H+ + Heptosyl-kdo2-lipidA | cytosol | 2.4.-.- | BP0094 | -
Heptosyltransferase II (LPS core synthesis) | ADP-L-glycero-D-manno-heptose + Heptosyl-kdo2-lipidA => ADP + H+ + Heptosyl-heptosyl-kdo2-lipidA | cytosol | 2 | BP2322 | -
Glucosyltransferase (LPS core synthesis) (glucosyl-(1->4Hep1)-heptosyl-(1->3)-heptosyl-(1->5)-kdo2-lipidA) | Heptosyl-heptosyl-kdo2-lipidA + UDPglucose => Glucosyl-heptosyl-heptosyl-kdo2-lipidA + H+ + UDP | cytosol | - | BP2329 | -
Heptosyltransferase II (LPS core synthesis) (glucosediaminyl) | ADP-L-glycero-D-manno-heptose + Heptosyl-kdo2-lipidA (glucosediaminyl) => ADP + H+ + Heptosyl-heptosyl-kdo2-lipidA (glucosediaminyl) | cytosol | - | BP2322 | -
Glucosyltransferase (LPS core synthesis) (glucosediamine) (glucosyl-(1->4Hep1)-heptosyl-(1->3)-heptosyl-(1->5)-kdo2-lipidA) | Heptosyl-heptosyl-kdo2-lipidA (glucosediaminyl) + UDPglucose => Glucosyl-heptosyl-heptosyl-kdo2-lipidA (glucosediamine) + H+ + UDP | cytosol | - | BP2329 | -
UDP-2-acetamido-2-deoxy-alpha-D-ribo-hexopyranos-3-ulose 3-aminotransferase | L-Glutamate + UDP-2-acetamido-2-deoxy-alpha-D-ribo-hexopyranos-3-ulose <=> 2-Oxoglutarate + UDP-2-N-acetylglucose-2,3-diamine | cytosol | - | BP0091 | -
UDP-4''-ketopentose:UDP-4-amino-4-deoxy-L-arabinose aminotransferase | L-Glutamate + UDP-4-keto-pyranose <=> 2-Oxoglutarate + Uridine 5''-diphospho-{beta}-4-deoxy-4-amino-L-arabinose | cytosol | 2.6.1.87 | BP0088 | -
Undecaprenyl phosphate-L-Ara4FN transferase | Undecaprenyl phosphate + Uridine 5''-diphospho-{beta}-4-deoxy-4-formamido-L-arabinose => Undecaprenyl phosphate-4-amino-4-formyl-L-arabinose + UDP | cytosol | - | BP0399 | -
UDP-N-2,N-3-di-(3-hydroxyacyl)glucosediamine pyrophosphatase | H2O + UDP-2,3-bis(3-hydroxytetradecanoyl)glucosediamine => 2 H+ + 2,3-Bis(3-hydroxytetradecanoyl)-beta-D-glucosediamine 1-phosphate + UMP | cytosol | - | BP2376 | -

Genes: BP3329, BP0325, BP2420, BP0697, BP0955, BP2321, BP3072, BP3149, BP2325, BP2329, BP0954, BP0035, BP0094, BP2322, BP2768, BP0700, BP2388, BP0398, BP3006, BP1432, BP0095, BP2327, BP0388, BP2766, BP1429, BP0091, BP1431, BP2440, BP0088, BP3017, BP0399, BP1905, BP2376

Subsystem: Lipopolysaccharide Biosynthesis / Recycling